Cardiolipin Biosynthesis CL(20:3(11Z,14Z,17Z)/18:2(9Z,12Z)/18:0/18:0) (SMP0242709)

Organism: Homo sapiens
Category: Metabolite Pathway / Metabolic

Summary
Cardiolipin (CL) is an important component of the inner mitochondrial membrane where it constitutes about 20% of the total lipid composition. It is essential for the optimal function of numerous enzymes that are involved in mitochondrial energy metabolism (Wikipedia). Cardiolipin biosynthesis occurs mainly in the mitochondria, but there also exists an alternative synthesis route for CDP-diacylglycerol that takes place in the endoplasmic reticulum. This second route may supplement this pathway. All membrane-localized enzymes are coloured dark green in the image. First, dihydroxyacetone phosphate (or glycerone phosphate) from glycolysis is used by the cytosolic enzyme glycerol-3-phosphate dehydrogenase [NAD(+)] to synthesize sn-glycerol 3-phosphate. Second, the mitochondrial outer membrane enzyme glycerol-3-phosphate acyltransferase esterifies an acyl-group to the sn-1 position of sn-glycerol 3-phosphate to form 1-acyl-sn-glycerol 3-phosphate (lysophosphatidic acid or LPA). Third, the enzyme 1-acyl-sn-glycerol-3-phosphate acyltransferase converts LPA into phosphatidic acid (PA or 1,2-diacyl-sn-glycerol 3-phosphate) by esterifying an acyl-group to the sn-2 position of the glycerol backbone. PA is then transferred to the inner mitochondrial membrane to continue cardiolipin synthesis. Fourth, magnesium-dependent phosphatidate cytidylyltransferase catalyzes the conversion of PA into CDP-diacylglycerol. Fifth, CDP-diacylglycerol--glycerol-3-phosphate 3-phosphatidyltransferase synthesizes phosphatidylglycerophosphate (PGP). Sixth, phosphatidylglycerophosphatase and protein-tyrosine phosphatase dephosphorylates PGP to form phosphatidylglycerol (PG). Last, cardiolipin synthase catalyzes the synthesis of cardiolipin by transferring a phosphatidyl group from a second CDP-diacylglycerol to PG. It requires a divalent metal cation cofactor.

Proteins
Glycerol-3-phosphate dehydrogenase [NAD(+)], cytoplasmic (GPD1, P21695); 1-Acyl-sn-glycerol-3-phosphate acyltransferase epsilon (AGPAT5, Q9NUQ2); Phosphatidate cytidylyltransferase 2 (CDS2, O95674); CDP-diacylglycerol--glycerol-3-phosphate 3-phosphatidyltransferase, mitochondrial (PGS1, Q32NB8); Phosphatidylglycerophosphatase and protein-tyrosine phosphatase 1 (PTPMT1, Q8WUK0); Cardiolipin synthase (CRLS1, Q9UJA2); Glycerol-3-phosphate acyltransferase

Genes in the diagram
GPAM

Metabolites
CDP-DG(18:0/18:0); Coenzyme A; Cytidine monophosphate; Cytidine triphosphate; Dihydroxyacetone phosphate; Eicosatrienoyl-CoA; Glycerol 3-phosphate; Hydrogen Ion; Linoleoyl-CoA; NAD; NADH; PG(16:0/16:0); Phosphate; Pyrophosphate; Water

Reactions among these elements
1. Dihydroxyacetone phosphate + NADH => Glycerol 3-phosphate + NAD; catalysed by Glycerol-3-phosphate dehydrogenase [NAD(+)], cytoplasmic (GPD1)

References
PMID 16678169, PMID 21173190, PMID 22409430, PMID 16460752, PMID 24549054, PMID 7772607, PMID 14702039, PMID 17974005